One subsystem of Gut microbiome atlas model msp_0877, a genome-scale metabolic model of Massiliomicrobiota timonensis (metagenomic species pangenome msp_0877): 3 reactions.
The model file names no subsystems; reactions are grouped by the subsystem or pathway that their identifiers have in BiGG, VMH, KEGG or MetaCyc, so a group may be only a fragment of its pathway.

1. ATP:riboflavin 5'-phosphotransferase, EC 2.7.1.26
   ATP + Riboflavin -> ADP + FMN  (cytosol)

2. ATP:FMN adenylyltransferase, EC 2.7.7.2
   ATP + FMN -> PPi + FAD  (cytosol)

3. pyrimidine phosphatase, EC 3.1.3.-
   H2O + 5-Amino-6--5-phosphoribitylaminouracil -> Phosphate + H+ + 4--1-D-Ribitylamino-5-aminouracil  (cytosol)

Subsystem: Riboflavin metabolism